AA6 (Toepfer-Lab/C7-maize-syncom): Folate Metabolism
Organism: an organism or community that the file does not name
13 reactions and 18 genes.
The model file names no subsystems; reactions are grouped by the subsystem or pathway that their identifiers have in BiGG, VMH, KEGG or MetaCyc, so a group may be only a fragment of its pathway.

1. Alkaline phosphatase  Dihydroneopterin, EC 3.1.3.1
   2-Amino-4-hydroxy-6-(erythro-1,2,3-trihydroxypropyl)dihydropteridine triphosphate + 3 H2O => Dihydroneopterin + 2 H+ + 3 Phosphate  (cytosol)
   Genes: WP_079216850.1
   KEGG R04620; MetaNetX MNXR139295

2. Folate reductase, EC 1.5.1.3
   Folate + NADPH + H+ => 7,8-Dihydrofolate + NADP+  (cytosol)
   Genes: WP_079218720.1
   Rhea 31103, 31104; KEGG R02236; MetaNetX MNXR97400

3. Glycolaldehyde dehydrogenase, EC 1.2.1.21
   Glycolaldehyde + H2O + NAD+ => Glycolate + 2 H+ + NADH  (cytosol)
   Genes: WP_079215038.1 or WP_079215377.1 or WP_079216121.1 or WP_079218783.1 or WP_420809756.1
   Rhea 20001, 20002; KEGG R01333; MetaNetX MNXR100060

4. 2-amino-4-hydroxy-6-hydroxymethyldihydropteridine diphosphokinase
   2 Amino 4 hydroxy 6 hydroxymethyl 7 8 dihydropteridine + ATP => 2 Amino 4 hydroxy 6 hydroxymethyl 7 8 dihydropteridine diphosphate + AMP + H+  (cytosol)
   Genes: WP_079216793.1
   MetaNetX MNXR138523

5. Dihydropteroate synthase, EC 2.5.1.15
   2 Amino 4 hydroxy 6 hydroxymethyl 7 8 dihydropteridine diphosphate + 4-Aminobenzoate => Dihydropteroate + Diphosphate  (cytosol)
   Genes: WP_079215859.1
   MetaNetX MNXR143108

6. 5 formethyltetrahydrofolate cyclo ligase, EC 6.3.3.2
   5-Formyltetrahydrofolate + ATP => ADP + 5,10-Methenyltetrahydrofolate + Phosphate  (cytosol)
   Genes: WP_175354945.1
   Rhea 10488, 10489; KEGG R02301; MetaNetX MNXR99668

7. Methenyltetrahydrofolate cyclohydrolase, EC 1.5.1.15, 3.5.4.9
   H2O + 5,10-Methenyltetrahydrofolate <=> 10-Formyltetrahydrofolate + H+  (cytosol)
   Genes: WP_079215795.1
   Rhea 23700, 23701; KEGG R01655; MetaNetX MNXR101748

8. Formyltetrahydrofolate deformylase, EC 3.5.1.10
   10-Formyltetrahydrofolate + H2O => Formate + H+ + 5,6,7,8-Tetrahydrofolate  (cytosol)
   Genes: WP_079214241.1
   Rhea 19833, 19834; KEGG R00944; MetaNetX MNXR99669

9. Glycine Cleavage System, EC 1.4.4.2, 1.8.1.4, 2.1.2.10
   Glycine + NAD+ + 5,6,7,8-Tetrahydrofolate => CO2 + 5,10-Methylenetetrahydrofolate + NADH + Ammonium  (cytosol)
   Genes: WP_079214486.1 or WP_079215791.1 or (WP_079214486.1 and WP_079215659.1)
   Rhea 27758, 27759; KEGG R01221; MetaNetX MNXR100330

10. Methylenetetrahydrofolate dehydrogenase (NADP), EC 1.5.1.5
   5,10-Methylenetetrahydrofolate + NADP+ <=> 5,10-Methenyltetrahydrofolate + NADPH  (cytosol)
   Genes: WP_079215795.1
   Rhea 22812, 22813; KEGG R01220; MetaNetX MNXR101749

11. Tetrahydrofolate aminomethyltransferase, EC 2.1.2.10
   H2O + 5,10-Methenyltetrahydrofolate => 5-Formyltetrahydrofolate + H+  (cytosol)
   Genes: WP_079216093.1
   Rhea 34767, 34768; KEGG R02300; MetaNetX MNXR99614

12. Methylenetetrahydrofolate dehydrogenase  NAD, EC 1.5.1.15
   5,10-Methylenetetrahydrofolate + NAD+ => 5,10-Methenyltetrahydrofolate + NADH  (cytosol)
   Genes: WP_079217604.1
   Rhea 22892, 22893; KEGG R01218; MetaNetX MNXR101750

13. 5,10-methylenetetrahydrofolate reductase (NADH), EC 1.5.1.20
   2 H+ + 5,10-Methylenetetrahydrofolate + NADH => 5-Methyltetrahydrofolate + NAD+  (cytosol)
   Genes: WP_079217964.1
   Rhea 19821, 19822; KEGG R07168; MetaNetX MNXR101751

Genes: WP_079216850.1, WP_079215859.1, WP_079218720.1, WP_175354945.1, WP_079214241.1, WP_079215038.1, WP_079215377.1, WP_079216121.1, WP_079218783.1, WP_420809756.1, WP_079214486.1, WP_079215791.1, WP_079215659.1, WP_079216793.1, WP_079215795.1, WP_079217604.1, WP_079217964.1, WP_079216093.1